Cardiolipin Biosynthesis CL(18:2(9Z,12Z)/18:4(6Z,9Z,12Z,15Z)/22:6(4Z,7Z,10Z,13Z,16Z,19Z)/14:0) (SMP0295846)

Organism: Mus musculus
Category: Metabolite Pathway / Metabolic

Description:
Cardiolipin (CL) is an important component of the inner mitochondrial membrane where it constitutes about 20% of the total lipid composition. It is essential for the optimal function of numerous enzymes that are involved in mitochondrial energy metabolism (Wikipedia). Cardiolipin biosynthesis occurs mainly in the mitochondria, but there also exists an alternative synthesis route for CDP-diacylglycerol that takes place in the endoplasmic reticulum. This second route may supplement this pathway. All membrane-localized enzymes are coloured dark green in the image. First, dihydroxyacetone phosphate (or glycerone phosphate) from glycolysis is used by the cytosolic enzyme glycerol-3-phosphate dehydrogenase [NAD(+)] to synthesize sn-glycerol 3-phosphate. Second, the mitochondrial outer membrane enzyme glycerol-3-phosphate acyltransferase esterifies an acyl-group to the sn-1 position of sn-glycerol 3-phosphate to form 1-acyl-sn-glycerol 3-phosphate (lysophosphatidic acid or LPA). Third, the enzyme 1-acyl-sn-glycerol-3-phosphate acyltransferase converts LPA into phosphatidic acid (PA or 1,2-diacyl-sn-glycerol 3-phosphate) by esterifying an acyl-group to the sn-2 position of the glycerol backbone. PA is then transferred to the inner mitochondrial membrane to continue cardiolipin synthesis. Fourth, magnesium-dependent phosphatidate cytidylyltransferase catalyzes the conversion of PA into CDP-diacylglycerol. Fifth, CDP-diacylglycerol--glycerol-3-phosphate 3-phosphatidyltransferase synthesizes phosphatidylglycerophosphate (PGP). Sixth, phosphatidylglycerophosphatase and protein-tyrosine phosphatase dephosphorylates PGP to form phosphatidylglycerol (PG). Last, cardiolipin synthase catalyzes the synthesis of cardiolipin by transferring a phosphatidyl group from a second CDP-diacylglycerol to PG. It requires a divalent metal cation cofactor.

Reactions among these elements:
1. Dihydroxyacetone phosphate + NADH => Glycerol 3-phosphate + NAD; catalysed by Glycerol-3-phosphate dehydrogenase [NAD(+)], cytoplasmic (Gpd1)
2. Linoleoyl-CoA + Glycerol 3-phosphate => Coenzyme A + LysoPA(18:2(9Z,12Z)/0:0); catalysed by Glycerol-3-phosphate acyltransferase (Gpam), glycerol-3-phosphate acyltransferase
3. LysoPA(18:2(9Z,12Z)/0:0) + Stearidonoyl-CoA => Coenzyme A + PA(18:2(9Z,12Z)/18:4(6Z,9Z,12Z,15Z)); catalysed by 1-Acyl-sn-glycerol-3-phosphate acyltransferase epsilon

Proteins:
Glycerol-3-phosphate dehydrogenase [NAD(+)], cytoplasmic (Gpd1, P13707); Glycerol-3-phosphate dehydrogenase [NAD(+)], cytoplasmic (Gpd1, Q5DTS5); 1-Acyl-sn-glycerol-3-phosphate acyltransferase epsilon (Agpat5, Q9D1E8); 1-acyl-sn-glycerol-3-phosphate acyltransferase epsilon (Agpat5, Q8CGN6); Phosphatidate cytidylyltransferase 2 (Cds2, Q99L43); Phosphatidate cytidylyltransferase 2 (Cds2, Q6NSU1); CDP-diacylglycerol--glycerol-3-phosphate 3-phosphatidyltransferase, mitochondrial (Pgs1, Q8BHF7); CDP-diacylglycerol--glycerol-3-phosphate 3-phosphatidyltransferase, mitochondrial (Pgs1, Q8R4R7); Phosphatidylglycerophosphatase and protein-tyrosine phosphatase 1 (Ptpmt1, Q66GT5); Phosphatidylglycerophosphatase and protein-tyrosine phosphatase 1 (Ptpmt1, Q9D622); Glycerol-3-phosphate acyltransferase; Cardiolipin synthase

Genes in the diagram:
Gpam, Crls1

Metabolites:
Coenzyme A; Cytidine monophosphate; Cytidine triphosphate; Dihydroxyacetone phosphate; Glycerol 3-phosphate; Hydrogen Ion; Linoleoyl-CoA; LysoPA(18:2(9Z,12Z)/0:0); NAD; NADH; PA(18:2(9Z,12Z)/18:4(6Z,9Z,12Z,15Z)); PG(16:0/16:0); Phosphate; Pyrophosphate; Stearidonoyl-CoA; Water

References:
PMID 3027100, PMID 3755721, PMID 3015943, PMID 1721057, PMID 16682971, PMID 16141072